One subsystem of Path2Models BMID000000141893, a genome-scale metabolic model of Arthrobacter phenanthrenivorans (strain DSM 18606 / JCM 16027 / LMG 23796 / Sphe3): 5 reactions and 14 genes.
The model assigns no subsystems; reactions are grouped by the KEGG pathway of their KEGG reaction, so a group may be only a fragment of its pathway. Arrows are two-way because the pipeline did not curate directions.

1. (3S)-3-hydroxyacyl-CoA hydro-lyase, EC 4.2.1.17
   H2O + 2,3-didehydroadipoyl-CoA <-> 3-hydroxyadipyl-CoA  (intracellular)
   Genes: Asphe3_05230 or Asphe3_05250
   KEGG R06942

2. (S)-3-hydroxyacyl-CoA:NAD+ oxidoreductase, EC 1.1.1.157, 1.1.1.35
   H(+) + NADH(2-) + 3-oxoadipyl-CoA(5-) <-> 3-hydroxyadipyl-CoA + NAD(+)  (intracellular)
   Genes: Asphe3_20040 or Asphe3_31880 or MetaCyc_GJHZ_86_MONOMER or MetaCyc_GJHZ_410_MONOMER or MetaCyc_GJHZ_1624_MONOMER or MetaCyc_GJHZ_3450_MONOMER or MetaCyc_GJHZ_1999_MONOMER or MetaCyc_GJHZ_3180_MONOMER
   KEGG R06941

3. cyclohexanol:NAD+ oxidoreductase, EC 1.1.1.1, 1.1.1.163, 1.1.1.243, 1.1.1.245, 1.1.1.90
   H(+) + NADH(2-) + cyclohexanone <-> cyclohexanol + NAD(+)  (intracellular)
   Genes: Asphe3_39910
   KEGG R02229

4. 6-oxohexanoate:NADP oxidoreductase, EC 1.2.1.4, 1.2.1.63
   H2O + NADP(+) + 6-oxohexanoate <-> 2 H(+) + adipate(2-) + NADPH  (intracellular)
   Genes: Asphe3_03360 or Asphe3_32640
   KEGG R05099

5. epsilon-Caprolactone lactonohydrolase, EC 3.1.1.-, 3.1.1.17
   H2O + hexano-6-lactone <-> H(+) + 6-hydroxyhexanoate  (intracellular)
   Genes: Asphe3_17430
   KEGG R03751

Genes: Asphe3_05230, Asphe3_05250, Asphe3_20040, Asphe3_31880, MetaCyc_GJHZ_86_MONOMER, MetaCyc_GJHZ_410_MONOMER, MetaCyc_GJHZ_1624_MONOMER, MetaCyc_GJHZ_3450_MONOMER, MetaCyc_GJHZ_1999_MONOMER, MetaCyc_GJHZ_3180_MONOMER, Asphe3_03360, Asphe3_32640, Asphe3_39910, Asphe3_17430

Subsystem: Caprolactam degradation